One subsystem of Generated from BioCyc Pathway/Genome Database (SystemsBioinformatics/pub-data), a genome-scale metabolic model of Lactiplantibacillus plantarum WCFS1: 4 reactions and 1 gene.

1. 2-Phospho-D-glycerate 2,3-phosphomutase, EC 5.4.2.11
   2-phospho-D-glycerate ⇌ 3-phospho-D-glycerate  (CCO-CYTOSOL)
   Note: BIOCYC: RXN-15513

2. RXN-15511
   a [protein]-L-histidine + 2,3-diphospho-D-glycerate ⇌ a [protein]-Npi-phospho-L-histidine + 3-phospho-D-glycerate  (CCO-CYTOSOL)
   Note: BIOCYC: RXN-15511

3. RXN-15510
   2-phospho-D-glycerate + a [protein]-Npi-phospho-L-histidine ⇌ a [protein]-L-histidine + 2,3-diphospho-D-glycerate  (CCO-CYTOSOL)
   Note: BIOCYC: RXN-15510

4. ATP:pyruvate O2-phosphotransferase, EC 2.7.1.40
   phosphoenolpyruvate + H+ + ADP → pyruvate + ATP  (CCO-CYTOSOL)
   Genes: lp_1897
   Note: BIOCYC: PEPDEPHOS-RXN

Subsystem: GLYCOLYSIS, P122-PWY